2023-04-19_First_EC_model (eljungqvist/eciGEL): Drug metabolism - other enzymes
Organism: an organism or community that the file does not name
18 reactions and 7 genes.
The model file names no subsystems; reactions are grouped by the subsystem or pathway that their identifiers have in BiGG, VMH, KEGG or MetaCyc, so a group may be only a fragment of its pathway.

1. 5'-deoxy-5-fluorocytidine aminohydrolase (R08221), EC 3.5.4.5
   H2O + 5'-Deoxy-5-fluorocytidine → Ammonia + 5'-Deoxy-5-fluorouridine  (cytosol)
   Genes: G_IB49_04245

2. 5'-deoxy-5-fluorouridine:phosphate deoxy-alpha-D-ribosyltransferase (R08222), EC 2.4.2.4
   Orthophosphate + 5'-Deoxy-5-fluorouridine → 5-FU + 5-Deoxyribose-1-phosphate  (cytosol)
   Genes: G_IB49_03360

3. 5'-deoxy-5-fluorouridine:phosphate deoxy-alpha-D-ribosyltransferase (reversible) (R08222_REV), EC 2.4.2.4
   5-FU + 5-Deoxyribose-1-phosphate → Orthophosphate + 5'-Deoxy-5-fluorouridine  (cytosol)
   Genes: G_IB49_03360

4. 5-fluorodeoxyuridine:phosphate deoxy-alpha-D-ribosyltransferase (R08230), EC 2.4.2.4
   2-Deoxy-D-ribose 1-phosphate + 5-FU → Orthophosphate + 5-Fluorodeoxyuridine  (cytosol)
   Genes: G_IB49_03360

5. 5-fluorodeoxyuridine:phosphate deoxy-alpha-D-ribosyltransferase (reversible) (R08230_REV), EC 2.4.2.4
   Orthophosphate + 5-Fluorodeoxyuridine → 2-Deoxy-D-ribose 1-phosphate + 5-FU  (cytosol)
   Genes: G_IB49_03360

6. ATP:5-fluorodeoxyuridine 5'-phosphotransferase (R08233), EC 2.7.1.21
   ATP + 5-Fluorodeoxyuridine → ADP + H+ + 5-Fluorodeoxyuridine monophosphate  (cytosol)
   Genes: G_IB49_09450

7. ATP:5-fluorouridine 5'-phosphotransferase (R08232), EC 2.7.1.48
   ATP + 5-Fluorouridine → ADP + 5-Fluorouridine monophosphate  (cytosol)
   Genes: G_IB49_04610

8. ATP:5-fluorouridine 5'-phosphotransferase (reversible) (R08232_REV), EC 2.7.1.48
   ADP + 5-Fluorouridine monophosphate → ATP + 5-Fluorouridine  (cytosol)
   Genes: G_IB49_04610

9. 6-thioinosine 5'-monophosphate:diphosphate phospho-D-ribosyltransferase (R08237), EC 2.4.2.8
   5-Phospho-alpha-D-ribose 1-diphosphate + 6-Mercaptopurine → Diphosphate + 6-Thioinosine-5'-monophosphate  (cytosol)
   Genes: G_IB49_10525

10. 6-thioinosine 5'-monophosphate:diphosphate phospho-D-ribosyltransferase (reversible) (R08237_REV), EC 2.4.2.8
   Diphosphate + 6-Thioinosine-5'-monophosphate → 5-Phospho-alpha-D-ribose 1-diphosphate + 6-Mercaptopurine  (cytosol)
   Genes: G_IB49_10525

11. 6-methylthiopurine 5'-monophosphate ribonucleotide:diphosphate phospho-D-ribosyltransferase (R08238), EC 2.4.2.8
   5-Phospho-alpha-D-ribose 1-diphosphate + 6-Methylmercaptopurine → Diphosphate + 6-Methylthiopurine 5'-monophosphate ribonucleotide  (cytosol)
   Genes: G_IB49_10525

12. 6-methylthiopurine 5'-monophosphate ribonucleotide:diphosphate phospho-D-ribosyltransferase (reversible) (R08238_REV), EC 2.4.2.8
   Diphosphate + 6-Methylthiopurine 5'-monophosphate ribonucleotide → 5-Phospho-alpha-D-ribose 1-diphosphate + 6-Methylmercaptopurine  (cytosol)
   Genes: G_IB49_10525

13. 6-thioguanosine monophosphate:diphosphate phospho-D-ribosyltransferase (R08245), EC 2.4.2.8
   3 H+ + 5-Phospho-alpha-D-ribose 1-diphosphate + Thioguanine → Diphosphate + 6-Thioguanosine monophosphate  (cytosol)
   Genes: G_IB49_10525

14. 6-thioxanthine 5'-monophosphate:L-glutamine amido-ligase (AMP-forming) (reversible) (R08244_REV), EC 6.3.5.2
   Diphosphate + AMP + L-Glutamate + 6-Thioguanosine monophosphate → H2O + ATP + L-Glutamine + 6-Thioxanthine 5'-monophosphate  (cytosol)
   Genes: G_IB49_11635

15. 6-thioxanthine 5'-monophosphate:L-glutamine amido-ligase (AMP-forming) (R08244), EC 6.3.5.2
   H2O + ATP + L-Glutamine + 6-Thioxanthine 5'-monophosphate → Diphosphate + AMP + L-Glutamate + 6-Thioguanosine monophosphate  (cytosol)
   Genes: G_IB49_11635

16. 6-thioguanosine monophosphate:diphosphate phospho-D-ribosyltransferase (reversible) (R08245_REV), EC 2.4.2.8
   Diphosphate + 6-Thioguanosine monophosphate → 3 H+ + 5-Phospho-alpha-D-ribose 1-diphosphate + Thioguanine  (cytosol)
   Genes: G_IB49_10525

17. 6-thioinosine 5'-monophosphate:NAD+ oxidoreductase (reversible) (R08240_REV), EC 1.1.1.205
   NADH + H+ + 6-Thioxanthine 5'-monophosphate → H2O + NAD+ + 6-Thioinosine-5'-monophosphate  (cytosol)
   Genes: G_IB49_10215

18. 6-thioinosine 5'-monophosphate:NAD+ oxidoreductase (R08240), EC 1.1.1.205
   H2O + NAD+ + 6-Thioinosine-5'-monophosphate → NADH + H+ + 6-Thioxanthine 5'-monophosphate  (cytosol)
   Genes: G_IB49_10215

Genes: G_IB49_04245, G_IB49_03360, G_IB49_04610, G_IB49_09450, G_IB49_10525, G_IB49_10215, G_IB49_11635